Geraniol degradation in Lactiplantibacillus plantarum EGD-AQ4
Subsystem of Lactobacillus plantarum EGD-AQ4 (Tjmoutinho/Lactobacillus), a genome-scale metabolic model of Lactiplantibacillus plantarum EGD-AQ4. It holds 4 reactions and 2 genes.
The model file names no subsystems; reactions are grouped by the subsystem or pathway that their identifiers have in BiGG, VMH, KEGG or MetaCyc, so a group may be only a fragment of its pathway.

reaction | equation | compartment | EC | gene rule | PMID
rxn07875_c: rxn07875 | H2O + NAD + Geranial ⇌ NADH + 2 H+ + Geranic acid | cytosol | 1.2.1.-, 1.2.1.86 | 1382301_._3_._peg_._1931 | -
rxn07879_c: 3-hydroxy-3-(4-methylpent-3-en-1-yl)glutaryl-CoA acetate-lyase (7-methyl-3-oxooct-6-enoyl-CoA-forming) | 3-Hydroxy-3-(4-methylpent-3-en-1-yl)glutaryl-CoA ⇌ Acetate + 7-Methyl-3-oxo-6-octenoyl-CoA | cytosol | 4.1.3.26, 4.1.3.4 | 1382301_._3_._peg_._2747 | -
rxn07876_c: rxn07876 | H2O + NAD + (R)-(+)-Citronellal ⇌ NADH + 2 H+ + Citronellate | cytosol | 1.2.1.- | 1382301_._3_._peg_._1931 | -
rxn07885_c: rxn07885 | H2O + NAD + (S)-(-)-Citronellal ⇌ NADH + 2 H+ + Citronellate | cytosol | 1.2.1.- | 1382301_._3_._peg_._1931 | -